Coproplasma_avistercoris_corn_gapFilled_adapted (ParkinsonLab/Chicken_microbiome): S-adenosyl-L-methionine cycle II
Organism: an organism or community that the file does not name
4 reactions and 3 genes.

1. 5-Methyltetrahydropteroyltri-L-glutamate:L-homocysteine S-methyltransferase (rxn03052_c0), EC 2.1.1.14
   Homocysteine + 5-Methyltetrahydropteroyltri-L-glutamate -> L-Methionine + Tetrahydropteroyltri-L-glutamate  (cytosol)

2. ATP:L-methionine S-adenosyltransferase (rxn00126_c0), EC 2.5.1.6, 2.4.2.13
   H2O + ATP + L-Methionine -> H+ + Phosphate + PPi + S-Adenosyl-L-methionine  (cytosol)
   Genes: k141_256_4219_5376

3. 5-methyltetrahydropteroyltri-L-glutamate:L-selenohomocysteine Se-methyltransferase (rxn16206_c0), EC 2.1.1.13
   5-Methyltetrahydropteroyltri-L-glutamate + Selenohomocysteine <-> Tetrahydropteroyltri-L-glutamate + Selenomethionine  (cytosol)
   Genes: k141_179_235_1845 or k141_389_2608_1016

4. ATP:L-selenomethione S-adenosyltransferase (rxn03264_c0), EC 2.5.1.6, 2.4.2.13
   H2O + ATP + Selenomethionine -> H+ + Phosphate + PPi + Se-Adenosylselenomethionine  (cytosol)
   Genes: k141_256_4219_5376